One subsystem of ecModel_batch (SysBioChalmers/EnzymeConstrained_humanModels), a genome-scale metabolic model of Homo sapiens: 5 reactions and 3 genes.

1. (No1)
   ATP [cytosol] + thiamin [cytosol] + 0.0040258 prot_Q9H3S4 [extracellular] => AMP [cytosol] + H+ [cytosol] + thiamin-PP [cytosol]
   Genes: TPK1

2. (No1)
   ATP [cytosol] + thiamin-PP [cytosol] + 0.0040258 prot_Q9H3S4 [extracellular] => ADP [cytosol] + thiamin-PPP [cytosol]
   Genes: TPK1

3. (No1)
   H2O [cytosol] + thiamin-PPP [cytosol] + 1.1574e-06 prot_Q9BU02 [extracellular] => H+ [cytosol] + Pi [cytosol] + thiamin-PP [cytosol]
   Genes: THTPA

4. (No1)
   H2O [cytosol] + thiamin-PP [cytosol] + 0.0323 prot_Q9BSD7 [extracellular] => H+ [cytosol] + Pi [cytosol] + thiamin-P [cytosol]
   Genes: NTPCR

5. (No1)
   H2O [mitochondria] + thiamin-PP [mitochondria] + 0.0323 prot_Q9BSD7 [extracellular] => H+ [mitochondria] + Pi [mitochondria] + thiamin-P [mitochondria]
   Genes: NTPCR

Genes: TPK1, THTPA, NTPCR

Subsystem: Thiamine metabolism